Transport, extracellular in Streptococcus agalactiae GB00112 (part 2 of 3)
Subsystem of AGORA2 Streptococcus agalactiae GB00112, a genome-scale metabolic model of Streptococcus agalactiae GB00112, version 2.01. It holds 460 reactions and 129 genes.

- Deaminated Amiodarone Glucuronide (M14) [extracellular space] + proton [extracellular space] -> Deaminated Amiodarone Glucuronide (M14) [cytosol] + proton [cytosol]. Glucuronate transport in via proton symport Deaminated Amiodarone Glucuronide (M14), no gene assigned.
- Deaminated Amiodarone (M5) [cytosol] -> Deaminated Amiodarone (M5) [extracellular space]. beta-glucuronidase reaction product export Deaminated Amiodarone (M5), no gene assigned.
- Diacetyl [cytosol] + proton [extracellular space] -> Diacetyl [extracellular space] + proton [cytosol]. diacetyl transport out via proton antiport, no gene assigned.
- meso-2,6-Diaminoheptanedioate [extracellular space] + ATP [cytosol] + Water [cytosol] -> meso-2,6-Diaminoheptanedioate [cytosol] + ADP [cytosol] + proton [cytosol] + hydrogenphosphate [cytosol]. M-diaminopimelic acid ABC transport, no gene assigned.
- Diclofenac Acyl Glucuronide [extracellular space] + proton [extracellular space] -> Diclofenac Acyl Glucuronide [cytosol] + proton [cytosol]. Glucuronate transport in via proton symport Diclofenac Acyl Glucuronide, no gene assigned.
- Diclofenac [cytosol] -> Diclofenac [extracellular space]. beta-glucuronidase reaction product export Diclofenac, no gene assigned.
- Di-N-Desethylamiodarone Glucuronide Conjugate (DDEA_Glc) [extracellular space] + proton [extracellular space] -> Di-N-Desethylamiodarone Glucuronide Conjugate (DDEA_Glc) [cytosol] + proton [cytosol]. Glucuronate transport in via proton symport Di-N-Desethylamiodarone Glucuronide Conjugate (DDEA_Glc), no gene assigned.
- Di-N-Desethylamiodarone (DDEA) [cytosol] -> Di-N-Desethylamiodarone (DDEA) [extracellular space]. beta-glucuronidase reaction product export Di-N-Desethylamiodarone (DDEA), no gene assigned.
- Desmethylastemozole Glucuronide [extracellular space] + proton [extracellular space] -> Desmethylastemozole Glucuronide [cytosol] + proton [cytosol]. Glucuronate transport in via proton symport Desmethylastemozole Glucuronide, no gene assigned.
- Desmethylastemizole [cytosol] -> Desmethylastemizole [extracellular space]. beta-glucuronidase reaction product export Desmethylastemizole, no gene assigned.
- ATP [cytosol] + Gemcitabine [extracellular space] + Water [cytosol] -> ADP [cytosol] + Gemcitabine [cytosol] + proton [cytosol] + hydrogenphosphate [cytosol]. Gemcitabine (2,2-difluorodeoxycytidine) Purine nucleoside ABC transporter, encoded by 1178526.3.1176_25.peg or 1178526.3.1177_24.peg or 1178526.3.1178_23.peg or 1178526.3.1179_22.peg or 1178526.3.1185_23.peg.
- 2,2-Difluorodeoxyuridine [cytosol] -> 2,2-Difluorodeoxyuridine [extracellular space]. 2,2-Difluorodeoxyuridine export, encoded by 1178526.3.1176_25.peg or 1178526.3.1177_24.peg or 1178526.3.1178_23.peg or 1178526.3.1179_22.peg or 1178526.3.1185_23.peg.
- Digoxin 16-Glucuronide [extracellular space] + proton [extracellular space] -> Digoxin 16-Glucuronide [cytosol] + proton [cytosol]. Glucuronate transport in via proton symport Digoxin 16-Glucuronide, no gene assigned.
- Digoxin [cytosol] -> Digoxin [extracellular space]. beta-glucuronidase reaction product export Digoxin, no gene assigned.
- Deleobuvir Glucuronide [extracellular space] + proton [extracellular space] -> Deleobuvir Glucuronide [cytosol] + proton [cytosol]. Glucuronate transport in via proton symport Deleobuvir Glucuronide, no gene assigned.
- Deleobuvir [cytosol] -> Deleobuvir [extracellular space]. beta-glucuronidase reaction product export Deleobuvir, no gene assigned.
- 5-O-Desmethyl Donepezil [cytosol] -> 5-O-Desmethyl Donepezil [extracellular space]. beta-glucuronidase reaction product export 5-O-Desmethyl Donepezil, no gene assigned.
- 6-O-Desmethyldonepezil [cytosol] -> 6-O-Desmethyldonepezil [extracellular space]. beta-glucuronidase reaction product export 6-O-Desmethyldonepezil, no gene assigned.
- Donepezil Metabolite M11 [extracellular space] + proton [extracellular space] -> Donepezil Metabolite M11 [cytosol] + proton [cytosol]. Glucuronate transport in via proton symport Donepezil Metabolite M11, no gene assigned.
- Donepezil Metabolite M12 [extracellular space] + proton [extracellular space] -> Donepezil Metabolite M12 [cytosol] + proton [cytosol]. Glucuronate transport in via proton symport Donepezil Metabolite M12, no gene assigned.
- Donepezil Metabolite M13 [extracellular space] + proton [extracellular space] -> Donepezil Metabolite M13 [cytosol] + proton [cytosol]. Glucuronate transport in via proton symport Donepezil Metabolite M13, no gene assigned.
- Donepezil Metabolite M14 [extracellular space] + proton [extracellular space] -> Donepezil Metabolite M14 [cytosol] + proton [cytosol]. Glucuronate transport in via proton symport Donepezil Metabolite M14, no gene assigned.
- Donepezil Metabolite M9 [cytosol] -> Donepezil Metabolite M9 [extracellular space]. beta-glucuronidase reaction product export Donepezil Metabolite M9, no gene assigned.
- Etravarine Dihydroxylated Glucuronide [extracellular space] + proton [extracellular space] -> Etravarine Dihydroxylated Glucuronide [cytosol] + proton [cytosol]. Glucuronate transport in via proton symport Etravarine Dihydroxylated Glucuronide, no gene assigned.
- Etravarine Dihydroxylated (M4, M5, M6) [cytosol] -> Etravarine Dihydroxylated (M4, M5, M6) [extracellular space]. beta-glucuronidase reaction product export Etravarine Dihydroxylated (M4  M5  M6), no gene assigned.
- Dihydroxyvoriconazole Glucuronide [extracellular space] + proton [extracellular space] -> Dihydroxyvoriconazole Glucuronide [cytosol] + proton [cytosol]. Glucuronate transport in via proton symport Dihydroxyvoriconazole Glucuronide, no gene assigned.
- Dihydroxyvoriconazole [cytosol] -> Dihydroxyvoriconazole [extracellular space]. beta-glucuronidase reaction product export Dihydroxyvoriconazole, no gene assigned.
- ATP [cytosol] + 2-deoxy-D-ribose [extracellular space] + Water [cytosol] -> ADP [cytosol] + 2-deoxy-D-ribose [cytosol] + proton [cytosol] + hydrogenphosphate [cytosol]. Deoxyribose transport via ABC system, encoded by GB112_RS118735 and GB112_RS118725 and GB112_RS118730 and GB112_RS118720.
- Dextrorphan O-Glucuronide [extracellular space] + proton [extracellular space] -> Dextrorphan O-Glucuronide [cytosol] + proton [cytosol]. Glucuronate transport in via proton symport Dextrorphan O-Glucuronide, no gene assigned.
- Dextrorphan [cytosol] -> Dextrorphan [extracellular space]. beta-glucuronidase reaction product export Dextrorphan, no gene assigned.
- proton [extracellular space] + D-lactate [extracellular space] <-> proton [cytosol] + D-lactate [cytosol]. D-Lactate Transport via Proton Symport, no gene assigned.
- Efavirenz Glucuronide [extracellular space] + proton [extracellular space] -> Efavirenz Glucuronide [cytosol] + proton [cytosol]. Glucuronate transport in via proton symport Efavirenz Glucuronide, no gene assigned.
- Efavirenz [cytosol] -> Efavirenz [extracellular space]. beta-glucuronidase reaction product export Efavirenz, no gene assigned.
- Eltrombopag Glucuronide (M2) [extracellular space] + proton [extracellular space] -> Eltrombopag Glucuronide (M2) [cytosol] + proton [cytosol]. Glucuronate transport in via proton symport Eltrombopag Glucuronide (M2), no gene assigned.
- Eltrombopag M3 (Glucuronide Conjugate) [extracellular space] + proton [extracellular space] -> Eltrombopag M3 (Glucuronide Conjugate) [cytosol] + proton [cytosol]. Glucuronate transport in via proton symport Eltrombopag M3 (Glucuronide Conjugate), no gene assigned.
- Eltrombopag M4 (Glucuronide Conjugate) [extracellular space] + proton [extracellular space] -> Eltrombopag M4 (Glucuronide Conjugate) [cytosol] + proton [cytosol]. Glucuronate transport in via proton symport Eltrombopag M4 (Glucuronide Conjugate), no gene assigned.
- Eltrombopag [cytosol] -> Eltrombopag [extracellular space]. beta-glucuronidase reaction product export Eltrombopag, no gene assigned.
- Estradiol c [cytosol] -> Estradiol c [extracellular space]. beta-glucuronidase reaction product export estradiol, no gene assigned.
- Estriol c [cytosol] -> Estriol c [extracellular space]. beta-glucuronidase reaction product export estriol, no gene assigned.
- Estrone cytosol [cytosol] -> Estrone cytosol [extracellular space]. beta-glucuronidase reaction product export estrone, no gene assigned.
- Ethanol [extracellular space] + proton [extracellular space] <-> Ethanol [cytosol] + proton [cytosol]. ethanol reversible transport via proton symport, no gene assigned.
- Ezetimibe Glucuronide [extracellular space] + proton [extracellular space] -> Ezetimibe Glucuronide [cytosol] + proton [cytosol]. Glucuronate transport in via proton symport Ezetimibe Glucuronide, no gene assigned.
- Ezetimibe [cytosol] -> Ezetimibe [extracellular space]. beta-glucuronidase reaction product export Ezetimibe, no gene assigned.
- ATP [cytosol] + Fe2+ [extracellular space] + Water [cytosol] -> ADP [cytosol] + Fe2+ [cytosol] + proton [cytosol] + hydrogenphosphate [cytosol]. iron (II) transport via ABC system, no gene assigned.
- ATP [cytosol] + Fe3+ [extracellular space] + Water [cytosol] -> ADP [cytosol] + Fe3+ [cytosol] + proton [cytosol] + hydrogenphosphate [cytosol]. iron (III) transport via ABC system (EC 3.6.3.30), no gene assigned.
- ATP [cytosol] + Ferrichrome [extracellular space] + Water [cytosol] -> ADP [cytosol] + Ferrichrome [cytosol] + proton [cytosol] + hydrogenphosphate [cytosol]. Ferrichrome transport via ABC module, encoded by (unknown gene and GB112_RS115105 and unknown genes and (GB112_RS110795 or GB112_RS115115) and unknown genes.
- ATP [cytosol] + 2 Citrate [extracellular space] + Fe3+ [extracellular space] + Water [cytosol] -> ADP [cytosol] + 2 Citrate [cytosol] + Fe3+ [cytosol] + proton [cytosol] + hydrogenphosphate [cytosol]. iron (III) dicitrate transport via ABC system, encoded by GB112_RS115120.
- ATP [cytosol] + Folate [cytosol] + Water [cytosol] -> ADP [cytosol] + Folate [extracellular space] + proton [cytosol] + hydrogenphosphate [cytosol]. Folate Transport by ABCa11, encoded by 1178526.3.1533_27.peg.
- Formate [extracellular space] <-> Formate [cytosol]. formate transport via diffusion, no gene assigned.
- D-Fructose [extracellular space] + Phosphoenolpyruvate [cytosol] -> D-Fructose 1-phosphate [cytosol] + Pyruvate [cytosol]. D-fructose transport via PEP:Pyr PTS, encoded by GB112_RS117575 and unknown gene and GB112_RS111100 and GB112_RS111100 and GB112_RS111100.
- fluvstatin-glucuronide [extracellular space] + proton [extracellular space] -> fluvstatin-glucuronide [cytosol] + proton [cytosol]. Glucuronate transport in via proton symport fluvstatin-glucuronide, no gene assigned.
- des-isopropyl-dihydro-fluvastatin-tetranor-glucuronide [extracellular space] + proton [extracellular space] -> des-isopropyl-dihydro-fluvastatin-tetranor-glucuronide [cytosol] + proton [cytosol]. Glucuronate transport in via proton symport des-isopropyl-dihydro-fluvastatin-tetranor-glucuronide, no gene assigned.
- des-isopropyl-dihydro-fluvastatin-tetranor [cytosol] -> des-isopropyl-dihydro-fluvastatin-tetranor [extracellular space]. beta-glucuronidase reaction product export des-isopropyl-dihydro-fluvastatin-tetranor, no gene assigned.
- fluvastatin [cytosol] -> fluvastatin [extracellular space]. beta-glucuronidase reaction product export fluvastatin, no gene assigned.
- galactitol [extracellular space] + Phosphoenolpyruvate [cytosol] -> Galactitol 1-phosphate [cytosol] + Pyruvate [cytosol]. Galactitol transport via PEP:Pyr PTS, encoded by unknown genes and GB112_RS117575 and GB112_RS118350.
- ATP [cytosol] + D-Galactose [extracellular space] + Water [cytosol] -> ADP [cytosol] + D-Galactose [cytosol] + proton [cytosol] + hydrogenphosphate [cytosol]. D-galactose transport via ABC system (EC 3.6.3.17), no gene assigned.
- D-Glucosamine [extracellular space] + Phosphoenolpyruvate [cytosol] -> D-Glucosamine 6-phosphate [cytosol] + Pyruvate [cytosol]. D-glucosamine transport via PEP:Pyr PTS, encoded by unknown gene and GB112_RS117575.
- ATP [cytosol] + gamma-butyrobetaine [extracellular space] + Water [cytosol] -> ADP [cytosol] + gamma-butyrobetaine [cytosol] + proton [cytosol] + hydrogenphosphate [cytosol]. gbbtn[c] ABC transport, encoded by GB112_RS118315 and GB112_RS118310 and GB112_RS118310.
- glycolaldehyde [extracellular space] <-> glycolaldehyde [cytosol]. Glycoaldehydye reversible transport, no gene assigned.
- glucuronide-conjugate of 3-methoxy-acetaminophen [extracellular space] + proton [extracellular space] -> glucuronide-conjugate of 3-methoxy-acetaminophen [cytosol] + proton [cytosol]. Glucuronate transport in via proton symport glucuronide-conjugate of 3-methoxy-acetaminophen, no gene assigned.
- D-glucuronate [extracellular space] + proton [extracellular space] <-> D-glucuronate [cytosol] + proton [cytosol]. glucuronate transport in via proton symport, no gene assigned.
- ATP [cytosol] + D-glucose [extracellular space] + Water [cytosol] -> ADP [cytosol] + D-glucose [cytosol] + proton [cytosol] + hydrogenphosphate [cytosol]. D-glucose transport via ABC system (EC 3.6.3.17), encoded by GB112_RS116255.
- D-glucose [extracellular space] + Phosphoenolpyruvate [cytosol] -> D-Glucose 6-phosphate [cytosol] + Pyruvate [cytosol]. D-glucose transport via PEP:Pyr PTS, encoded by unknown genes and GB112_RS117575) or (GB112_RS119835 and GB112_RS119835).
- ATP [cytosol] + L-glutamine [extracellular space] + Water [cytosol] -> ADP [cytosol] + L-glutamine [cytosol] + proton [cytosol] + hydrogenphosphate [cytosol]. L-glutamine transport via ABC system (EC 3.6.3.21), encoded by 1178526.3.449_24.peg.
- Galantamine Glucuronide [extracellular space] + proton [extracellular space] -> Galantamine Glucuronide [cytosol] + proton [cytosol]. Glucuronate transport in via proton symport Galantamine Glucuronide, no gene assigned.
- Galantamine [cytosol] -> Galantamine [extracellular space]. beta-glucuronidase reaction product export Galantamine, no gene assigned.
- L-glutamate [extracellular space] + proton [extracellular space] <-> L-glutamate [cytosol] + proton [cytosol]. L-glutamate transport via proton symport, reversible, no gene assigned.
- ATP [cytosol] + Glycyl-L-asparagine [extracellular space] + Water [cytosol] -> ADP [cytosol] + Glycyl-L-asparagine [cytosol] + proton [cytosol] + hydrogenphosphate [cytosol]. Glycyl-L-asparagine transport via ABC system, encoded by GB112_RS118900 or (GB112_RS118890 or GB112_RS115940) or (GB112_RS118895 or GB112_RS115935) or (GB112_RS118880 or GB112_RS114965).
- ATP [cytosol] + Glycyl-L-aspartate [extracellular space] + Water [cytosol] -> ADP [cytosol] + Glycyl-L-aspartate [cytosol] + proton [cytosol] + hydrogenphosphate [cytosol]. Glycyl-L-aspartate transport via ABC system, encoded by GB112_RS118900 or (GB112_RS115940 or GB112_RS118890) or (GB112_RS115935 or GB112_RS118895) or (GB112_RS118880 or GB112_RS114965).
- ATP [cytosol] + glycine betaine [extracellular space] + Water [cytosol] -> ADP [cytosol] + glycine betaine [cytosol] + proton [cytosol] + hydrogenphosphate [cytosol]. Glycine betaine transport via ABC system, encoded by (GB112_RS118315 and GB112_RS118310 and GB112_RS118310) or GB112_RS113080 or GB112_RS113085 or GB112_RS118315.
- Glycerol 3-phosphate [extracellular space] + proton [extracellular space] -> Glycerol 3-phosphate [cytosol] + proton [cytosol]. glycerol-3-phosphate transport in via proton symport irreversible, encoded by GB112_RS111410 or WP_000914221.1.
- ATP [cytosol] + Gly-Cys [extracellular space] + Water [cytosol] -> ADP [cytosol] + Gly-Cys [cytosol] + proton [cytosol] + hydrogenphosphate [cytosol]. Gly-Cys ABC transporter, encoded by GB112_RS118900 or (GB112_RS115940 or GB112_RS118890) or (GB112_RS115935 or GB112_RS118895) or (GB112_RS114965 or GB112_RS118880).
- Glycerol [cytosol] <-> Glycerol [extracellular space]. Glycerol Transport via Channel, encoded by GB112_RS116400 or GB112_RS111825.
- ATP [cytosol] + Glycyl-L-glutamine [extracellular space] + Water [cytosol] -> ADP [cytosol] + Glycyl-L-glutamine [cytosol] + proton [cytosol] + hydrogenphosphate [cytosol]. Glycyl-L-glutamine transport via ABC system, encoded by GB112_RS118900 or (GB112_RS118890 or GB112_RS115940) or (GB112_RS115935 or GB112_RS118895) or (GB112_RS118880 or GB112_RS114965).
- ATP [cytosol] + Glycyl-L-glutamate [extracellular space] + Water [cytosol] -> ADP [cytosol] + Glycyl-L-glutamate [cytosol] + proton [cytosol] + hydrogenphosphate [cytosol]. Glycyl-L-glutamate transport via ABC system, encoded by GB112_RS118900 or (GB112_RS118890 or GB112_RS115940) or (GB112_RS115935 or GB112_RS118895) or (GB112_RS118880 or GB112_RS114965).
- Glycylleucine [extracellular space] + proton [extracellular space] -> Glycylleucine [cytosol] + proton [cytosol]. Transport of Glycylleucine by the Apical Pept1 Amino Acid Transporters, encoded by GB112_RS118900 or (GB112_RS115940 or GB112_RS118890) or (GB112_RS118895 or GB112_RS115935) or (GB112_RS114965 or GB112_RS118880).
- ATP [cytosol] + Glycyl-L-methionine [extracellular space] + Water [cytosol] -> ADP [cytosol] + Glycyl-L-methionine [cytosol] + proton [cytosol] + hydrogenphosphate [cytosol]. Glycyl-L-methionine transport via ABC system, encoded by GB112_RS118900 or (GB112_RS118890 or GB112_RS115940) or (GB112_RS118895 or GB112_RS115935) or (GB112_RS118880 or GB112_RS114965).
- ATP [cytosol] + Glycylphenylalanine [extracellular space] + Water [cytosol] -> ADP [cytosol] + Glycylphenylalanine [cytosol] + proton [cytosol] + hydrogenphosphate [cytosol]. Glycyl-L-phenylalanine transport via ABC system, encoded by GB112_RS118900 or (GB112_RS115940 or GB112_RS118890) or (GB112_RS115935 or GB112_RS118895) or (GB112_RS118880 or GB112_RS114965).
- ATP [cytosol] + Glycylproline [extracellular space] + Water [cytosol] -> ADP [cytosol] + Glycylproline [cytosol] + proton [cytosol] + hydrogenphosphate [cytosol]. Glycyl-L-proline transport via ABC system, encoded by GB112_RS118900 or (GB112_RS115940 or GB112_RS118890) or (GB112_RS118895 or GB112_RS115935) or (GB112_RS118880 or GB112_RS114965).
- ATP [cytosol] + Glycyl-L-tyrosine [extracellular space] + Water [cytosol] -> ADP [cytosol] + Glycyl-L-tyrosine [cytosol] + proton [cytosol] + hydrogenphosphate [cytosol]. Glycyl-L-tyrosine transport via ABC system, encoded by GB112_RS118900 or (GB112_RS118890 or GB112_RS115940) or (GB112_RS118895 or GB112_RS115935) or (GB112_RS118880 or GB112_RS114965).
- Gemfibrozil 1-O-Beta-Glucuronide [extracellular space] + proton [extracellular space] -> Gemfibrozil 1-O-Beta-Glucuronide [cytosol] + proton [cytosol]. Glucuronate transport in via proton symport Gemfibrozil 1-O-Beta-Glucuronide, no gene assigned.
- M3 Glucuronide [extracellular space] + proton [extracellular space] -> M3 Glucuronide [cytosol] + proton [cytosol]. Glucuronate transport in via proton symport M3 Glucuronide, no gene assigned.
- Gemfibrozil M3 (Benzoic Acid Metabolite) [cytosol] -> Gemfibrozil M3 (Benzoic Acid Metabolite) [extracellular space]. beta-glucuronidase reaction product export Gemfibrozil M3 (Benzoic Acid Metabolite), no gene assigned.
- M2 Glucuronide [extracellular space] + proton [extracellular space] -> M2 Glucuronide [cytosol] + proton [cytosol]. Glucuronate transport in via proton symport M2 Glucuronide, no gene assigned.
- Gemfibrozil M2 (Benzyl Alcohol Metabolite) [cytosol] -> Gemfibrozil M2 (Benzyl Alcohol Metabolite) [extracellular space]. beta-glucuronidase reaction product export Gemfibrozil M2 (Benzyl Alcohol Metabolite), no gene assigned.
- M1 Glucuronide [extracellular space] + proton [extracellular space] -> M1 Glucuronide [cytosol] + proton [cytosol]. Glucuronate transport in via proton symport M1 Glucuronide, no gene assigned.
- Gemfibrozil M1 (4-Ring Hydroxylated Metabolite) [cytosol] -> Gemfibrozil M1 (4-Ring Hydroxylated Metabolite) [extracellular space]. beta-glucuronidase reaction product export Gemfibrozil M1 (4-Ring Hydroxylated Metabolite), no gene assigned.
- Gemfibrozil [cytosol] -> Gemfibrozil [extracellular space]. beta-glucuronidase reaction product export Gemfibrozil, no gene assigned.
- glucuronide-thiomethyl-acetaminophen conjugate [extracellular space] + proton [extracellular space] -> glucuronide-thiomethyl-acetaminophen conjugate [cytosol] + proton [cytosol]. Glucuronate transport in via proton symport glucuronide-thiomethyl-acetaminophen conjugate, no gene assigned.
- Water [extracellular space] <-> Water [cytosol]. H2O Transport via Diffusion, no gene assigned.
- ATP [cytosol] + Water [cytosol] + Protoheme [extracellular space] -> ADP [cytosol] + proton [cytosol] + Protoheme [cytosol] + hydrogenphosphate [cytosol]. Heme transport via ABC system (EC 3.6.3.41), no gene assigned.
- L-histidine [cytosol] <-> L-histidine [extracellular space]. Transport of L-Histidine by Y+ Transporter, encoded by 1178526.3.986_16.peg.
- 4-Amino-5-hydroxymethyl-2-methylpyrimidine [extracellular space] + ATP [cytosol] + Water [cytosol] -> 4-Amino-5-hydroxymethyl-2-methylpyrimidine [cytosol] + ADP [cytosol] + proton [cytosol] + hydrogenphosphate [cytosol]. Hydroxymethylpyrimidine transport via ABC, encoded by 1178526.3.616_26.peg or 1178526.3.617_29.peg or 1178526.3.618_28.peg.
- proton [extracellular space] + Hesperetin 3,7-Diglucuronide [extracellular space] -> proton [cytosol] + Hesperetin 3,7-Diglucuronide [cytosol]. Glucuronate transport in via proton symport Hesperetin 3 7-Diglucuronide, no gene assigned.
- proton [extracellular space] + Hesperetin 3-O-Glucuronide 7-Sulfate [extracellular space] -> proton [cytosol] + Hesperetin 3-O-Glucuronide 7-Sulfate [cytosol]. Glucuronate transport in via proton symport Hesperetin 3-O-Glucuronide 7-Sulfate, no gene assigned.
- Hesperetin 3-O-Sulfate [cytosol] -> Hesperetin 3-O-Sulfate [extracellular space]. beta-glucuronidase reaction product export Hesperetin 3-O-Sulfate, no gene assigned.
- proton [extracellular space] + Hesperetin 7-O-Glucuronide 3-Sulfate [extracellular space] -> proton [cytosol] + Hesperetin 7-O-Glucuronide 3-Sulfate [cytosol]. Glucuronate transport in via proton symport Hesperetin 7-O-Glucuronide 3-Sulfate, no gene assigned.
- Hesperetin 7-O-Sulfate [cytosol] -> Hesperetin 7-O-Sulfate [extracellular space]. beta-glucuronidase reaction product export Hesperetin 7-O-Sulfate, no gene assigned.
- Hesperetin [cytosol] -> Hesperetin [extracellular space]. beta-glucuronidase reaction product export Hesperetin, no gene assigned.
- proton [extracellular space] + ibuprofen acyl glucuronide [extracellular space] -> proton [cytosol] + ibuprofen acyl glucuronide [cytosol]. Glucuronate transport in via proton symport ibuprofen acyl glucuronide, no gene assigned.
- ibuprofen-S [cytosol] -> ibuprofen-S [extracellular space]. beta-glucuronidase reaction product export ibuprofen-S, no gene assigned.
- ATP [cytosol] + Water [cytosol] + L-isoleucine [extracellular space] -> ADP [cytosol] + proton [cytosol] + L-isoleucine [cytosol] + hydrogenphosphate [cytosol]. L-isoleucine transport via ABC system, encoded by 1178526.3.1889_22.peg or 1178526.3.1890_23.peg or 1178526.3.1891_26.peg or 1178526.3.1892_25.peg or 1178526.3.1893_24.peg.
- proton [extracellular space] + L-isoleucine [extracellular space] <-> proton [cytosol] + L-isoleucine [cytosol]. L-isoleucine reversible transport via proton symport, encoded by GB112_RS111730 or GB112_RS119100.
- L-isoleucine [extracellular space] + Sodium [extracellular space] -> L-isoleucine [cytosol] + Sodium [cytosol]. Transport of L-Isoleucine  via Sodium Symport, encoded by 1178526.3.1838_27.peg.
- proton [extracellular space] + Indomethacin Glucuronide [extracellular space] -> proton [cytosol] + Indomethacin Glucuronide [cytosol]. Glucuronate transport in via proton symport Indomethacin Glucuronide, no gene assigned.
- Indomethacin [cytosol] -> Indomethacin [extracellular space]. beta-glucuronidase reaction product export Indomethacin, no gene assigned.
- proton [extracellular space] + Indanyl Glucuronide M1 [extracellular space] -> proton [cytosol] + Indanyl Glucuronide M1 [cytosol]. Glucuronate transport in via proton symport Indanyl Glucuronide M1, no gene assigned.
- Indinavir [cytosol] -> Indinavir [extracellular space]. beta-glucuronidase reaction product export Indinavir, no gene assigned.
- proton [extracellular space] + Isosorbide 5-Mononitrate 2-Beta-D-Glucuronide [extracellular space] -> proton [cytosol] + Isosorbide 5-Mononitrate 2-Beta-D-Glucuronide [cytosol]. Glucuronate transport in via proton symport Isosorbide 5-Mononitrate 2-Beta-D-Glucuronide, no gene assigned.
- Isosorbide 5-Mononitrate [cytosol] -> Isosorbide 5-Mononitrate [extracellular space]. beta-glucuronidase reaction product export Isosorbide 5-Mononitrate, no gene assigned.
- proton [extracellular space] + Ketoprofen Glucuronide [extracellular space] -> proton [cytosol] + Ketoprofen Glucuronide [cytosol]. Glucuronate transport in via proton symport Ketoprofen Glucuronide, no gene assigned.
- Ketoprofen (2-(3-Benzoylphenyl)Propionic Acid) [cytosol] -> Ketoprofen (2-(3-Benzoylphenyl)Propionic Acid) [extracellular space]. beta-glucuronidase reaction product export Ketoprofen (2-(3-Benzoylphenyl)Propionic Acid), no gene assigned.
- ATP [cytosol] + Water [cytosol] + L-leucine [extracellular space] -> ADP [cytosol] + proton [cytosol] + L-leucine [cytosol] + hydrogenphosphate [cytosol]. L-leucine transport via ABC system, encoded by 1178526.3.1889_22.peg or 1178526.3.1890_23.peg or 1178526.3.1891_26.peg or 1178526.3.1892_25.peg or 1178526.3.1893_24.peg.
- proton [extracellular space] + L-leucine [extracellular space] <-> proton [cytosol] + L-leucine [cytosol]. L-leucine reversible transport via proton symport, encoded by GB112_RS111730 or GB112_RS119100.
- L-leucine [extracellular space] + Sodium [extracellular space] -> L-leucine [cytosol] + Sodium [cytosol]. Transport of L-Leucine via Sodium Symport, encoded by 1178526.3.1838_27.peg.
- Losartan-E3174/ losartan-M6 [cytosol] -> Losartan-E3174/ losartan-M6 [extracellular space]. beta-glucuronidase reaction product export Losartan-E3174/ losartan-M6, no gene assigned.
- proton [extracellular space] + Losartan-N1-glucuronide [extracellular space] -> proton [cytosol] + Losartan-N1-glucuronide [cytosol]. Glucuronate transport in via proton symport Losartan-N1-glucuronide, no gene assigned.
- proton [extracellular space] + Losartan-M4 (glucuronide derivative) [extracellular space] -> proton [cytosol] + Losartan-M4 (glucuronide derivative) [cytosol]. Glucuronate transport in via proton symport Losartan-M4 (glucuronide derivative), no gene assigned.
- proton [extracellular space] + Losartan-N2-glucuronide / Losartan-M7 [extracellular space] -> proton [cytosol] + Losartan-N2-glucuronide / Losartan-M7 [cytosol]. Glucuronate transport in via proton symport Losartan-N2-glucuronide / Losartan-M7, no gene assigned.
- Losartan [cytosol] -> Losartan [extracellular space]. beta-glucuronidase reaction product export Losartan, no gene assigned.
- proton [extracellular space] + L-lysine [extracellular space] <-> proton [cytosol] + L-lysine [cytosol]. L-lysine reversible transport via proton symport, encoded by 1178526.3.346_25.peg.
- proton [extracellular space] + L-lactate [extracellular space] <-> proton [cytosol] + L-lactate [cytosol]. L-Lactate Reversible Transport via Proton Symport, no gene assigned.
- ATP [cytosol] + Water [cytosol] + Maltohexaose [extracellular space] -> ADP [cytosol] + proton [cytosol] + Maltohexaose [cytosol] + hydrogenphosphate [cytosol]. maltohexaose transport via ABC system, encoded by GB112_RS111435 or GB112_RS111440 or GB112_RS111430.
- ATP [cytosol] + Water [cytosol] + maltotriose [extracellular space] -> ADP [cytosol] + proton [cytosol] + maltotriose [cytosol] + hydrogenphosphate [cytosol]. Maltotriose transport via ABC system (EC 3.6.3), encoded by GB112_RS111435 and unknown gene and GB112_RS111440 and GB112_RS111430.
- ATP [cytosol] + Water [cytosol] + Maltose [extracellular space] -> ADP [cytosol] + proton [cytosol] + Maltose [cytosol] + hydrogenphosphate [cytosol]. maltose transport via ABC system (EC 3.6.3.19), encoded by GB112_RS116255 or (GB112_RS111430 and GB112_RS111440 and GB112_RS111435).
- Maltose [extracellular space] + Phosphoenolpyruvate [cytosol] -> Maltose 6-phosphate [cytosol] + Pyruvate [cytosol]. maltose transport via PEP:Pyr PTS, encoded by unknown gene and GB112_RS119835 and GB112_RS119835 and GB112_RS117575.
- D-Mannose [extracellular space] + Phosphoenolpyruvate [cytosol] -> D-Mannose 6-phosphate [cytosol] + Pyruvate [cytosol]. D-mannose transport via PEP:Pyr PTS, encoded by (GB112_RS119895 or GB112_RS118615) or (GB112_RS117575 and GB112_RS118610 and GB112_RS118605 and unknown gene and GB112_RS118605).
- proton [extracellular space] + Midazolam-Glucuronide [extracellular space] -> proton [cytosol] + Midazolam-Glucuronide [cytosol]. Glucuronate transport in via proton symport Midazolam-glucuronide, no gene assigned.
- proton [extracellular space] + Midazolam Glucuronide [extracellular space] -> proton [cytosol] + Midazolam Glucuronide [cytosol]. Glucuronate transport in via proton symport Midazolam Glucuronide, no gene assigned.
- Midazolam [cytosol] -> Midazolam [extracellular space]. beta-glucuronidase reaction product export Midazolam, no gene assigned.
- ATP [cytosol] + Water [cytosol] + L-methionyl-L-alanine [extracellular space] -> ADP [cytosol] + proton [cytosol] + L-methionyl-L-alanine [cytosol] + hydrogenphosphate [cytosol]. L-methionyl-L-alanine transport via ABC system, encoded by GB112_RS118900 or (GB112_RS118890 or GB112_RS115940) or (GB112_RS118895 or GB112_RS115935) or (GB112_RS114965 or GB112_RS118880).
- ATP [cytosol] + Water [cytosol] + D-Methionine [extracellular space] -> ADP [cytosol] + proton [cytosol] + D-Methionine [cytosol] + hydrogenphosphate [cytosol]. D-methionine transport via ABC system, encoded by (GB112_RS111740 or GB112_RS117800) and (GB112_RS111755 or GB112_RS117795 or GB112_RS114930) and unknown gene.
- ATP [cytosol] + Water [cytosol] + L-Methionine Sulfoxide [extracellular space] -> ADP [cytosol] + proton [cytosol] + L-Methionine Sulfoxide [cytosol] + hydrogenphosphate [cytosol]. L-methionine S-oxide transport via ABC system, encoded by (GB112_RS111740 or GB112_RS117800) and (GB112_RS111755 or GB112_RS117795 or GB112_RS114930) and unknown gene.
- ATP [cytosol] + Water [cytosol] + L-methionine-R-sulfoxide [extracellular space] -> ADP [cytosol] + proton [cytosol] + L-methionine-R-sulfoxide [cytosol] + hydrogenphosphate [cytosol]. L-methionine R-oxide transport via ABC system, encoded by (GB112_RS111755 or GB112_RS114930 or GB112_RS117795) and unknown gene and (GB112_RS111740 or GB112_RS117800).
- ATP [cytosol] + Water [cytosol] + L-methionine [extracellular space] -> ADP [cytosol] + proton [cytosol] + L-methionine [cytosol] + hydrogenphosphate [cytosol]. L-methionine transport via ABC system, encoded by 1178526.3.1164_25.peg or 1178526.3.1249_23.peg or 1178526.3.1840_26.peg or 1178526.3.1841_27.peg or 1178526.3.1842_28.peg or 1178526.3.556_23.peg or 1178526.3.558_25.peg or 1178526.3.854_23.peg or 1178526.3.872_23.peg.
- proton [extracellular space] + Misonidazole Glucuronide [extracellular space] -> proton [cytosol] + Misonidazole Glucuronide [cytosol]. Glucuronate transport in via proton symport Misonidazole Glucuronide, no gene assigned.
- Misonidazole [cytosol] -> Misonidazole [extracellular space]. beta-glucuronidase reaction product export Misonidazole, no gene assigned.
- Menaquinone 7 [extracellular space] -> Menaquinone 7 [cytosol]. Menaquinone secretion (menaquinone 7), no gene assigned.
- D-Mannitol [extracellular space] + Phosphoenolpyruvate [cytosol] -> D-Mannitol 1-phosphate [cytosol] + Pyruvate [cytosol]. mannitol transport via PEP:Pyr PTS, encoded by unknown genes and GB112_RS117575 and unknown gene.
- ATP [cytosol] + Water [cytosol] + Mn2+ [extracellular space] -> ADP [cytosol] + proton [cytosol] + Mn2+ [cytosol] + hydrogenphosphate [cytosol]. manganese transport via ABC system (EC 3.6.3.35), encoded by GB112_RS119285 and GB112_RS119290 and GB112_RS119280 and unknown gene.
- proton [extracellular space] + Mn2+ [extracellular space] -> proton [cytosol] + Mn2+ [cytosol]. manganese transport in via proton symport, encoded by GB112_RS117940.
- proton [extracellular space] + Morphine 3-Glucuronide [extracellular space] -> proton [cytosol] + Morphine 3-Glucuronide [cytosol]. Glucuronate transport in via proton symport Morphine 3-Glucuronide, no gene assigned.
- proton [extracellular space] + Morphine 6-Glucuronide [extracellular space] -> proton [cytosol] + Morphine 6-Glucuronide [cytosol]. Glucuronate transport in via proton symport Morphine 6-Glucuronide, no gene assigned.
- Morphine [cytosol] -> Morphine [extracellular space]. beta-glucuronidase reaction product export Morphine, no gene assigned.
- proton [extracellular space] + Metronidazole Beta-D-Glucuronide [extracellular space] -> proton [cytosol] + Metronidazole Beta-D-Glucuronide [cytosol]. Glucuronate transport in via proton symport Metronidazole Beta-D-Glucuronide, no gene assigned.
- Metronidazole [cytosol] -> Metronidazole [extracellular space]. beta-glucuronidase reaction product export Metronidazole, no gene assigned.
- ATP [cytosol] + Water [cytosol] + Nicotinate [extracellular space] -> ADP [cytosol] + proton [cytosol] + Nicotinate [cytosol] + hydrogenphosphate [cytosol]. Nicotinic acid transport in via ABC transporter, encoded by 1178526.3.1870.peg.
- proton [extracellular space] + Sodium [cytosol] <-> proton [cytosol] + Sodium [extracellular space]. Sodium Proton Antiporter (H:Na Is 1:1), encoded by (GB112_RS116075 or GB112_RS114905) or (unknown gene and (GB112_RS116075 or GB112_RS114905)).